abamodel (karthik1290/Metrec): TYR transport
Organism: Acinetobacter baumannii AYE
3 reactions.

1. R863
   ATP => Orthophosphate + ADP + L-Tyrosine  (cytoplasm or cytosol)

2. R862
   External proton + L-Tyrosine <=>  (cytoplasm or cytosol)

3. R864
   External proton => L-Tyrosine  (cytoplasm or cytosol)